Eubacterium_hallii_DSM_3353_kbase_refined (hzauzqy/Exogenous-Nutrients): Cell wall biosynthesis
Organism: Anaerobutyricum hallii DSM 3353
50 reactions and 38 genes.

- N-Acetyl-D-glucosamine(anhydrous)N-Acetylmuramyl-tripeptide + H2O => L-alanine-D-glutamate-meso-2,6-diaminoheptanedioate + N-Acetyl-D-glucosamine(anhydrous)N-Acetylmuramic acid in the cytosol. N-Acetyl-D-glucosamine(anhydrous)N-Acetylmuramyl-tripeptide amidase, encoded by Eubacterium_hallii_DSM_3353.fna_assembly.RAST.CDS.804 or Eubacterium_hallii_DSM_3353.fna_assembly.RAST.CDS.1963 or Eubacterium_hallii_DSM_3353.fna_assembly.RAST.CDS.2557 or Eubacterium_hallii_DSM_3353.fna_assembly.RAST.CDS.2131 or Eubacterium_hallii_DSM_3353.fna_assembly.RAST.CDS.1656.
- 1,6-anhydrous-N-Acetylmuramyl-tripeptide + H2O => L-alanine-D-glutamate-meso-2,6-diaminoheptanedioate + 1,6-anhydrous-N-Acetylmuramate in the cytosol. anhydrous-N-Acetylmuramyl-tripeptide amidase, encoded by Eubacterium_hallii_DSM_3353.fna_assembly.RAST.CDS.2557 or Eubacterium_hallii_DSM_3353.fna_assembly.RAST.CDS.1656 or Eubacterium_hallii_DSM_3353.fna_assembly.RAST.CDS.2131 or Eubacterium_hallii_DSM_3353.fna_assembly.RAST.CDS.804 or Eubacterium_hallii_DSM_3353.fna_assembly.RAST.CDS.1963.
- 1,6-anhydrous-N-Acetylmuramyl-tetrapeptide + H2O => L-alanine-D-glutamate-meso-2,6-diaminoheptanedioate-D-alanine + 1,6-anhydrous-N-Acetylmuramate in the cytosol. anhydrous-N-Acetylmuramyl-tetrapeptide amidase, encoded by Eubacterium_hallii_DSM_3353.fna_assembly.RAST.CDS.1656 or Eubacterium_hallii_DSM_3353.fna_assembly.RAST.CDS.2131 or Eubacterium_hallii_DSM_3353.fna_assembly.RAST.CDS.2557 or Eubacterium_hallii_DSM_3353.fna_assembly.RAST.CDS.804 or Eubacterium_hallii_DSM_3353.fna_assembly.RAST.CDS.1963.
- N-Acetyl-beta-D-mannosaminyl-1,4-N-acetyl-D- glucosaminyldiphosphoundecaprenol + 45 CDPglycerol <=> 45 CMP + 45 H+ + Prenol-45n teichoic acid in the cytosol. CDP-glycerol polyglycerophosphate glycerophosphotransferase, encoded by Eubacterium_hallii_DSM_3353.fna_assembly.RAST.CDS.1740 or Eubacterium_hallii_DSM_3353.fna_assembly.RAST.CDS.2999.
- 45 D-alanine + 45 ATP + Prenol-45n teichoic acid => 45 AMP + 45 H2O + 45 Diphosphate + Prenol-45n teichoic acid-alanine substituted in the cytosol. D-alanine-polyphosphoribitol ligase, no gene assigned.
- Peptidoglycan polymer (n-1 subunits) + Prenol-45n teichoic acid-alanine substituted <=> glycerol teichoic acid (n=45), linked, D-ala substituted + Undecaprenyl phosphate in the cytosol. Teichoic acid D-alanine substituted export, no gene assigned.
- UDP-N-acetyl-alpha-D-glucosamine(2-) + Undecaprenyl phosphate => UMP + Undecaprenyl diphospho N-acetyl-glucosamine in the cytosol. UDP-N-acetylglucosamine:undecaprenylphosphate N-acetylglucosamine -1-phosphate transferase, no gene assigned.
- H2O + 30 UDP-N-acetyl-D-galactosamine(2-) + 30 UDPglucose <=> minor teichoic acid (acetylgalactosamine glucose phosphate, n=30) + 30 UDP + 30 UMP in the cytosol. Minor teichoic acid synthesis (n=30), no gene assigned.
- 45 UDP-N-acetyl-D-galactosamine(2-) + 45 UDP-D-glucuronate <=> 45 H+ + teichuronic acid (GlcA + GalNac, 45 repeating unit) + 45 UDP + 45 UMP in the cytosol. teichuronic acid n=45 unlinked GalNAc-GlcA repeated, encoded by Eubacterium_hallii_DSM_3353.fna_assembly.RAST.CDS.2026.
- UDP-N-acetylmuramoyl-L-alanyl-gamma-D-glutamyl-L-lysyl-D-alanyl-D-alanine + Undecaprenyl phosphate => Undecaprenyl-diphospho-N-acetylmuramoyl-L-alanyl-gamma-D-glutamyl-L-lysyl-D-alanyl-D-alanine + UMP in the cytosol. phospho-N-acetylmuramoyl-pentapeptide-transferase (gamma-glutamate) (EC 2.7.8.13), encoded by Eubacterium_hallii_DSM_3353.fna_assembly.RAST.CDS.877.
- Undecaprenyl-diphospho-N-acetylmuramoyl-L-alanyl-gamma-D-glutamyl-L-lysyl-D-alanyl-D-alanine + UDP-N-acetyl-alpha-D-glucosamine(2-) => H+ + Undecaprenyl-diphospho-N-acetylmuramoyl-(N-acetylglucosamine)-L-alanyl-gamma-D-glutamyl-L-lysyl-D-alanyl-D-alanine + UDP in the cytosol. UDP-N-acetylglucosamine-N-acetylmuramyl-(pentapeptide)pyrophosphoryl-undecaprenol N-acetylglucosamine transferase (EC 2.4.1.227), encoded by Eubacterium_hallii_DSM_3353.fna_assembly.RAST.CDS.2802.
- ATP + Ammonium + Undecaprenyl-diphospho-N-acetylmuramoyl-(N-acetylglucosamine)-L-alanyl-gamma-D-glutamyl-L-lysyl-D-alanyl-D-alanine => ADP + H+ + phosphate + Undecaprenyl-diphospho-N-acetylmuramoyl-(N-acetylglucosamine)-L-alanyl-D-isoglutaminyl-L-lysyl-D-alanyl-D-alanine in the cytosol. glutamine synthetase (uaaGgla) (EC 6.3.1.2, 6.3.5.-), encoded by Eubacterium_hallii_DSM_3353.fna_assembly.RAST.CDS.580.
- Undecaprenyl phosphate + UDP-N-acetylmuramoyl-L-alanyl-D-glutamyl-meso-2,6-diaminopimeloyl-D-alanyl-D-alanine => Undecaprenyl-diphospho-N-acetylmuramoyl-L-alanyl-D-glutamyl-meso-2,6-diaminopimeloyl-D-alanyl-D-alanine + UMP in the cytosol. phospho-N-acetylmuramoyl-pentapeptide-transferase (meso-2,6-diaminopimelate) (EC 2.7.8.13), encoded by Eubacterium_hallii_DSM_3353.fna_assembly.RAST.CDS.877.
- UDP-N-acetyl-alpha-D-glucosamine(2-) + Undecaprenyl-diphospho-N-acetylmuramoyl-L-alanyl-D-glutamyl-meso-2,6-diaminopimeloyl-D-alanyl-D-alanine => H+ + Undecaprenyl-diphospho-N-acetylmuramoyl-(N-acetylglucosamine)-L-ala-D-glu-meso-2,6-diaminopimeloyl-D-ala-D-ala + UDP in the cytosol. UDP-N-acetylglucosamine-N-acetylmuramyl-(pentapeptide)pyrophosphoryl-undecaprenol N-acetylglucosamine transferase (EC 2.4.1.227), encoded by Eubacterium_hallii_DSM_3353.fna_assembly.RAST.CDS.2802.
- ATP + Ammonium + Undecaprenyl-diphospho-N-acetylmuramoyl-(N-acetylglucosamine)-L-ala-D-glu-meso-2,6-diaminopimeloyl-D-ala-D-ala => ADP + H+ + phosphate + Undecaprenyl-diphospho-N-acetylmuramoyl-(N-acetylglucosamine)-L-alanyl-D-glutaminyl-meso-2,6-diaminopimeloyl-D-alanyl-D-alanine in the cytosol. glutamine synthetase (uaagmda) (EC 6.3.1.2), encoded by Eubacterium_hallii_DSM_3353.fna_assembly.RAST.CDS.580.
- Peptidoglycan polymer (n-1 subunits) + H+ + Undecaprenyl-diphospho-N-acetylmuramoyl-(N-acetylglucosamine)-L-ala-D-glu-meso-2,6-diaminopimeloyl-D-ala-D-ala => Peptidoglycan polymer (n subunits) + CO2 + Undecaprenyl diphosphate in the cytosol. Peptidoglycan subunit synthesis, encoded by Eubacterium_hallii_DSM_3353.fna_assembly.RAST.CDS.826 or Eubacterium_hallii_DSM_3353.fna_assembly.RAST.CDS.320.
- H2O + Undecaprenyl diphosphate => H+ + phosphate + Undecaprenyl phosphate in the cytosol. undecaprenyl-diphosphatase, encoded by Eubacterium_hallii_DSM_3353.fna_assembly.RAST.CDS.1265.
- Peptidoglycan polymer (n-1 subunits) + Prenol-45n teichoic acid-glucose substituted <=> glycerol teichoic acid (n=45), linked, glucose substituted + Undecaprenyl phosphate in the cytosol. Teichoic acid glucose substituted export, no gene assigned.
- Peptidoglycan polymer (n-1 subunits) + Prenol-45n teichoic acid <=> glycerol teichoic acid (n=45), linked, unsubstituted + Undecaprenyl phosphate in the cytosol. Teichoic acid unsubstituted export, no gene assigned.
- Prenol-45n teichoic acid + 45 UDPglucose <=> 45 H+ + Prenol-45n teichoic acid-glucose substituted + 45 UDP in the cytosol. Polyglycerol-phosphate alpha-glucosyltransferase, no gene assigned.
- Acetyl-CoA + D-Glucosamine 1-phosphate => N-Acetyl-D-glucosamine 1-phosphate + CoA + H+ in the cytosol. glucosamine-1-phosphate N-acetyltransferase (EC 2.3.1.157, 2.3.1.4), encoded by Eubacterium_hallii_DSM_3353.fna_assembly.RAST.CDS.1325.
- ATP + Ammonium + Undecaprenyl-diphospho-N-acetylmuramoyl-(N-acetylglucosamine)-L-alanyl-D-glutamyl-L-lysyl-D-alanyl-D-alanine => ADP + H+ + phosphate + Undecaprenyl-diphospho-N-acetylmuramoyl-(N-acetylglucosamine)-L-alanyl-D-glutaminyl-L-lysyl-D-alanyl-D-alanine in the cytosol. glutamine synthetase (uaaAgld) (EC 6.3.1.2), encoded by Eubacterium_hallii_DSM_3353.fna_assembly.RAST.CDS.580.
- H2O + two disacharide linked murein units, pentapeptide crosslinked tetrapeptide (A2pm->D-ala) (middle of chain) <=> D-alanine + two disacharide linked murein units, tetrapeptide corsslinked tetrapeptide (A2pm->D-ala) (middle of chain) in the cytosol. murein D,D-carboxypeptidase (murein5px4p) (periplasm), encoded by Eubacterium_hallii_DSM_3353.fna_assembly.RAST.CDS.2204 or Eubacterium_hallii_DSM_3353.fna_assembly.RAST.CDS.532 or Eubacterium_hallii_DSM_3353.fna_assembly.RAST.CDS.2330 or Eubacterium_hallii_DSM_3353.fna_assembly.RAST.CDS.1105 or Eubacterium_hallii_DSM_3353.fna_assembly.RAST.CDS.1732 or Eubacterium_hallii_DSM_3353.fna_assembly.RAST.CDS.1251.
- H2O + two linked disacharide pentapeptide and tetrapeptide murein units (uncrosslinked, middle of chain) <=> D-alanine + two linked disacharide tetrapeptide murein units (uncrosslinked, middle of chain) in the cytosol. murein D,D-carboxypeptidase (murein5p4p) (periplasm), encoded by Eubacterium_hallii_DSM_3353.fna_assembly.RAST.CDS.1251 or Eubacterium_hallii_DSM_3353.fna_assembly.RAST.CDS.2330 or Eubacterium_hallii_DSM_3353.fna_assembly.RAST.CDS.532 or Eubacterium_hallii_DSM_3353.fna_assembly.RAST.CDS.2204 or Eubacterium_hallii_DSM_3353.fna_assembly.RAST.CDS.1732 or Eubacterium_hallii_DSM_3353.fna_assembly.RAST.CDS.1105.
- 24 D-alanine + 24 ATP + Stearoyllipoteichoic acid (n=24), linked, unsubstituted => 24 AMP + 24 H2O + 24 Diphosphate + Stearoyllipoteichoic acid (n=24), linked, D-alanine substituted in the cytosol. Stearoyl-lipoteichoic acid synthesis n=24 unlinked D-alanine substituted, no gene assigned.
- H2O + three disacharide linked murein units (tetrapeptide crosslinked tetrapeptide (A2pm->D-ala) & tetrapeptide corsslinked tetrapepti... <Preview truncated at 128 characters> <=> three disacharide linked murein units (tetrapeptide crosslinked tetrapeptide (A2pm->D-ala), one uncrosslinked tetrapaptide) (mid... <Preview truncated at 128 characters> in the cytosol. murein D,D-endopeptidase (murein4px4px4p) (periplasm), encoded by Eubacterium_hallii_DSM_3353.fna_assembly.RAST.CDS.532 or Eubacterium_hallii_DSM_3353.fna_assembly.RAST.CDS.2204 or Eubacterium_hallii_DSM_3353.fna_assembly.RAST.CDS.2330 or Eubacterium_hallii_DSM_3353.fna_assembly.RAST.CDS.1105 or Eubacterium_hallii_DSM_3353.fna_assembly.RAST.CDS.1732 or Eubacterium_hallii_DSM_3353.fna_assembly.RAST.CDS.1251.
- D-Glucosamine 1-phosphate <=> D-Glucosamine 6-phosphate in the cytosol. phosphoglucosamine mutase (EC 5.4.2.10), encoded by Eubacterium_hallii_DSM_3353.fna_assembly.RAST.CDS.283 or Eubacterium_hallii_DSM_3353.fna_assembly.RAST.CDS.201 or Eubacterium_hallii_DSM_3353.fna_assembly.RAST.CDS.719 or Eubacterium_hallii_DSM_3353.fna_assembly.RAST.CDS.2037 or Eubacterium_hallii_DSM_3353.fna_assembly.RAST.CDS.372 or Eubacterium_hallii_DSM_3353.fna_assembly.RAST.CDS.743 or Eubacterium_hallii_DSM_3353.fna_assembly.RAST.CDS.2038 or Eubacterium_hallii_DSM_3353.fna_assembly.RAST.CDS.152.
- 1,2-Diacyl-sn-glycerol (dioctadecanoyl, n-C18:0) + UDPglucose => H+ + Monoglucosyl-1,2 distearoylglycerol + UDP in the cytosol. Stearoyl-UDP-glucosyltransferase monoglucosyl, no gene assigned.
- Monoglucosyl-1,2 distearoylglycerol + UDPglucose => Diglucosyl-1,2 distearoylglycerol + H+ + UDP in the cytosol. Stearoyl-UDP-glucosyltransferase diglucosyl, no gene assigned.
- 24 CDPglycerol + Diglucosyl-1,2 distearoylglycerol <=> 24 CMP + 24 H+ + Stearoyllipoteichoic acid (n=24), linked, unsubstituted in the cytosol. stearoyl-lipoteichoic acid synthesis (n=24), linked, unsubstituted, encoded by Eubacterium_hallii_DSM_3353.fna_assembly.RAST.CDS.1740 or Eubacterium_hallii_DSM_3353.fna_assembly.RAST.CDS.2999.
- Stearoyllipoteichoic acid (n=24), linked, unsubstituted + 24 UDPglucose <=> 24 H+ + Stearoyllipoteichoic acid (n=24), linked, glucose substituted + 24 UDP in the cytosol. Stearoyl-lipoteichoic acsd synthesis n=24 linked glucose substituted, no gene assigned.
- Stearoyllipoteichoic acid (n=24), linked, unsubstituted + 24 UDP-N-acetyl-alpha-D-glucosamine(2-) <=> 24 H+ + Stearoyllipoteichoic acid (n=24), linked, N-acetyl-D-glucosamine + 24 UDP in the cytosol. stearoyl-lipoteichoic acid synthesis (n=24), linked, N-acetylglucosamine substituted, no gene assigned.
- dTDP-4-dehydro-6-deoxy-alpha-D-glucose(2-) + L-glutamate => 2-Oxoglutarate + dTDP-4-amino-4,6-dideoxy-D-galactose in the cytosol. dTDP-4-amino-4,6-dideoxy-D-glucose transaminase (EC 2.6.1.59), encoded by Eubacterium_hallii_DSM_3353.fna_assembly.RAST.CDS.1159.
- dTDP-4-dehydro-6-deoxy-alpha-D-glucose(2-) => dTDP-4-dehydro-6-deoxy-L-mannose(2-) in the cytosol. DTDP-4-Dehydrorhamnose 3, 5-Epimerase (EC 5.1.3.13), encoded by Eubacterium_hallii_DSM_3353.fna_assembly.RAST.CDS.3095.
- GDP-L-rhamnose + NADP+ <=> GDP-4-oxo-L-rhamnose + H+ + NADPH in the cytosol. dTDP-6-deoxy-L-mannose:NADP+ 4-oxidoreductase, encoded by Eubacterium_hallii_DSM_3353.fna_assembly.RAST.CDS.3094.
- 24 CDPglycerol + Diglucosyl-1,2 dimyristoylglycerol <=> 24 CMP + 24 H+ + Myristoyllipoteichoic acid (n=24), linked, unsubstituted in the cytosol. myristoyl-lipoteichoic acid synthesis (n=24), linked, unsubstituted, encoded by Eubacterium_hallii_DSM_3353.fna_assembly.RAST.CDS.1740 or Eubacterium_hallii_DSM_3353.fna_assembly.RAST.CDS.2999.
- 24 CDPglycerol + Diglucosyl-1,2 dipalmitoylglycerol <=> 24 CMP + 24 H+ + Palmitoyllipoteichoic acid (n=24), linked, unsubstituted in the cytosol. palmitoyl-lipoteichoic acid synthesis (n=24), linked, unsubstituted, encoded by Eubacterium_hallii_DSM_3353.fna_assembly.RAST.CDS.1740 or Eubacterium_hallii_DSM_3353.fna_assembly.RAST.CDS.2999.
- 24 CDPglycerol + Diglucosyl-1,2 dianteisopentadecanoylglycerol <=> Anteisopentadecanoyllipoteichoic acid (n=24), linked, unsubstituted + 24 CMP + 24 H+ in the cytosol. anteisopentadecanoyl-lipoteichoic acid synthesis (n=24), linked, unsubstituted, encoded by Eubacterium_hallii_DSM_3353.fna_assembly.RAST.CDS.1740 or Eubacterium_hallii_DSM_3353.fna_assembly.RAST.CDS.2999.
- 24 CDPglycerol + Diglucosyl-1,2 dianteisoheptadecanoylglycerol <=> Anteisoheptadecanoyllipoteichoic acid (n=24), linked, unsubstituted + 24 CMP + 24 H+ in the cytosol. anteisoheptadecanoyl-lipoteichoic acid synthesis (n=24), linked, unsubstituted, encoded by Eubacterium_hallii_DSM_3353.fna_assembly.RAST.CDS.2999 or Eubacterium_hallii_DSM_3353.fna_assembly.RAST.CDS.1740.
- 24 CDPglycerol + Diglucosyl-1,2 diisotetradecanoylglycerol <=> 24 CMP + 24 H+ + Isotetradecanoyllipoteichoic acid (n=24), linked, unsubstituted in the cytosol. isotetradecanoyl-lipoteichoic acid synthesis (n=24), linked, unsubstituted, encoded by Eubacterium_hallii_DSM_3353.fna_assembly.RAST.CDS.2999 or Eubacterium_hallii_DSM_3353.fna_assembly.RAST.CDS.1740.
- 24 CDPglycerol + Diglucosyl-1,2 diisopentadecanoylglycerol <=> 24 CMP + 24 H+ + Isopentadecanoyllipoteichoic acid (n=24), linked, unsubstituted in the cytosol. isopentadecanoyl-lipoteichoic acid synthesis (n=24), linked, unsubstituted, encoded by Eubacterium_hallii_DSM_3353.fna_assembly.RAST.CDS.1740 or Eubacterium_hallii_DSM_3353.fna_assembly.RAST.CDS.2999.
- 24 CDPglycerol + Diglucosyl-1,2 diisohexadecanoylglycerol <=> 24 CMP + 24 H+ + Isohexadecanoyllipoteichoic acid (n=24), linked, unsubstituted in the cytosol. isohexadecanoyl-lipoteichoic acid synthesis (n=24), linked, unsubstituted, encoded by Eubacterium_hallii_DSM_3353.fna_assembly.RAST.CDS.1740 or Eubacterium_hallii_DSM_3353.fna_assembly.RAST.CDS.2999.
- 24 CDPglycerol + Diglucosyl-1,2 diisoheptadecanoylglycerol <=> 24 CMP + 24 H+ + Isoheptadecanoyllipoteichoic acid (n=24), linked, unsubstituted in the cytosol. isoheptadecanoyl-lipoteichoic acid synthesis (n=24), linked, unsubstituted, encoded by Eubacterium_hallii_DSM_3353.fna_assembly.RAST.CDS.1740 or Eubacterium_hallii_DSM_3353.fna_assembly.RAST.CDS.2999.
- D-Alanyl-D-alanine + ATP + UDP-N-acetylmuramoyl-L-alanyl-gamma-D-glutamyl-L-lysine <=> ADP + H+ + phosphate + UDP-N-acetylmuramoyl-L-alanyl-gamma-D-glutamyl-L-lysyl-D-alanyl-D-alanine in the cytosol. UDP-N-acetylmuramoyl-L-alanyl-D-glutamyl-L-lysine:alanyl-D-alanine, encoded by Eubacterium_hallii_DSM_3353.fna_assembly.RAST.CDS.212.
- H+ + NADPH + UDP-N-acetyl-3-O-(1-carboxyvinyl)-D-glucosamine => NADP+ + UDP-N-acetylmuramate in the cytosol. UDP-N-acetylenolpyruvoylglucosamine reductase (EC 1.3.1.98), encoded by Eubacterium_hallii_DSM_3353.fna_assembly.RAST.CDS.928.
- L-alanine + ATP + UDP-N-acetylmuramate => ADP + H+ + phosphate + UDP-N-acetylmuramoyl-L-alanine in the cytosol. UDP-N-acetylmuramoyl-L-alanine synthetase (EC 6.3.2.8), encoded by Eubacterium_hallii_DSM_3353.fna_assembly.RAST.CDS.832.
- ATP + D-Glutamate + UDP-N-acetylmuramoyl-L-alanine => ADP + H+ + phosphate + UDP-N-acetylmuramoyl-L-alanyl-D-glutamate in the cytosol. UDP-N-acetylmuramoyl-L-alanyl-D-glutamate synthetase (EC 6.3.2.9), encoded by Eubacterium_hallii_DSM_3353.fna_assembly.RAST.CDS.878.
- meso-2,6-Diaminoheptanedioate + ATP + UDP-N-acetylmuramoyl-L-alanyl-D-glutamate => ADP + H+ + phosphate + UDP-N-acetylmuramoyl-L-alanyl-D-gamma-glutamyl-meso-2,6-diaminopimelate in the cytosol. UDP-N-acetylmuramoyl-L-alanyl-D-glutamyl-meso-2,6-diaminopimelate synthetase (EC 6.3.2.13), encoded by Eubacterium_hallii_DSM_3353.fna_assembly.RAST.CDS.857.
- D-Alanyl-D-alanine + ATP + UDP-N-acetylmuramoyl-L-alanyl-D-gamma-glutamyl-meso-2,6-diaminopimelate => ADP + H+ + phosphate + UDP-N-acetylmuramoyl-L-alanyl-D-glutamyl-meso-2,6-diaminopimeloyl-D-alanyl-D-alanine in the cytosol. UDP-N-acetylmuramoyl-L-alanyl-D-glutamyl-meso-2,6-diaminopimeloyl-D-alanyl-D-alanine synthetase (EC 6.3.2.10), encoded by Eubacterium_hallii_DSM_3353.fna_assembly.RAST.CDS.212.
- H2O + UDP-N-acetylmuramoyl-L-alanyl-D-gamma-glutamyl-meso-2,6-diaminopimelate-D-alanine => D-alanine + UDP-N-acetylmuramoyl-L-alanyl-D-gamma-glutamyl-meso-2,6-diaminopimelate in the cytosol. UDP-N-acetylmuramoyl-L-alanyl-D-gamma-glutamyl-meso-2,6-diaminopimelate-D-alanine L,D-carboxypeptidase, encoded by Eubacterium_hallii_DSM_3353.fna_assembly.RAST.CDS.1755.

Genes: Eubacterium_hallii_DSM_3353.fna_assembly.RAST.CDS.804, Eubacterium_hallii_DSM_3353.fna_assembly.RAST.CDS.1963, Eubacterium_hallii_DSM_3353.fna_assembly.RAST.CDS.2557, Eubacterium_hallii_DSM_3353.fna_assembly.RAST.CDS.2131, Eubacterium_hallii_DSM_3353.fna_assembly.RAST.CDS.1656, Eubacterium_hallii_DSM_3353.fna_assembly.RAST.CDS.1740, Eubacterium_hallii_DSM_3353.fna_assembly.RAST.CDS.2999, Eubacterium_hallii_DSM_3353.fna_assembly.RAST.CDS.1325, Eubacterium_hallii_DSM_3353.fna_assembly.RAST.CDS.580, Eubacterium_hallii_DSM_3353.fna_assembly.RAST.CDS.2204, Eubacterium_hallii_DSM_3353.fna_assembly.RAST.CDS.532, Eubacterium_hallii_DSM_3353.fna_assembly.RAST.CDS.2330, Eubacterium_hallii_DSM_3353.fna_assembly.RAST.CDS.1105, Eubacterium_hallii_DSM_3353.fna_assembly.RAST.CDS.1732, Eubacterium_hallii_DSM_3353.fna_assembly.RAST.CDS.1251, Eubacterium_hallii_DSM_3353.fna_assembly.RAST.CDS.877, Eubacterium_hallii_DSM_3353.fna_assembly.RAST.CDS.826, Eubacterium_hallii_DSM_3353.fna_assembly.RAST.CDS.320, Eubacterium_hallii_DSM_3353.fna_assembly.RAST.CDS.283, Eubacterium_hallii_DSM_3353.fna_assembly.RAST.CDS.201, Eubacterium_hallii_DSM_3353.fna_assembly.RAST.CDS.719, Eubacterium_hallii_DSM_3353.fna_assembly.RAST.CDS.2037, Eubacterium_hallii_DSM_3353.fna_assembly.RAST.CDS.372, Eubacterium_hallii_DSM_3353.fna_assembly.RAST.CDS.743, Eubacterium_hallii_DSM_3353.fna_assembly.RAST.CDS.2038, Eubacterium_hallii_DSM_3353.fna_assembly.RAST.CDS.152, Eubacterium_hallii_DSM_3353.fna_assembly.RAST.CDS.1159, Eubacterium_hallii_DSM_3353.fna_assembly.RAST.CDS.3095, Eubacterium_hallii_DSM_3353.fna_assembly.RAST.CDS.3094, Eubacterium_hallii_DSM_3353.fna_assembly.RAST.CDS.2026, Eubacterium_hallii_DSM_3353.fna_assembly.RAST.CDS.857, Eubacterium_hallii_DSM_3353.fna_assembly.RAST.CDS.212, Eubacterium_hallii_DSM_3353.fna_assembly.RAST.CDS.2802, Eubacterium_hallii_DSM_3353.fna_assembly.RAST.CDS.878, Eubacterium_hallii_DSM_3353.fna_assembly.RAST.CDS.832, Eubacterium_hallii_DSM_3353.fna_assembly.RAST.CDS.928, Eubacterium_hallii_DSM_3353.fna_assembly.RAST.CDS.1265, Eubacterium_hallii_DSM_3353.fna_assembly.RAST.CDS.1755